Pathway: Degradation of aromatic compounds - Methanosarcina sp. MTP4
KEGG pathway metm01220
Organism: Methanosarcina sp. MTP4 (Prokaryotes > Archaea > Methanobacteriota > Methanosarcina)
The steps and any description are KEGG's general ones. This genome's genes are matched to them by orthology.
Class: Pathway map

Reactions:
* Phenol => 4-Hydroxybenzoate. 4-Hydroxybenzoate <=> Phenol + CO2 (R01238, EC 4.1.1.61). Catalysed by flavin prenyltransferase: MSMTP_2715.
* epsilon-Caprolactone => 6-Hydroxyhexanoic acid. epsilon-Caprolactone + H2O <=> 6-Hydroxyhexanoic acid (R03751, EC 3.1.1.83). Catalysed by epsilon-lactone hydrolase: MSMTP_1327.
* (4R,7R)-4-Isopropenyl-7-methyl-2-oxo-oxepanone => (3R)-6-Hydroxy-3-isopropenyl-heptanoate. (4R,7R)-4-Isopropenyl-7-methyl-2-oxo-oxepanone + H2O <=> (3R)-6-Hydroxy-3-isopropenyl-heptanoate (R06390, EC 3.1.1.83). Catalysed by epsilon-lactone hydrolase: MSMTP_1327.
